AGORA2 Stenotrophomonas maltophilia D457: Glycine, serine, alanine, and threonine metabolism
Organism: Stenotrophomonas maltophilia D457
23 reactions and 30 genes.

- L-aspartate + ATP -> 4-Phospho-L-aspartate + ADP in the cytosol. aspartate kinase, irreversible, encoded by 1163399.5.1101.peg or 1163399.5.1970.peg or 1163399.5.3257.peg.
- L-Aspartate 4-semialdehyde + NADP+ + phosphate <-> 4-Phospho-L-aspartate + H+ + NADPH in the cytosol. aspartate-semialdehyde dehydrogenase (EC 1.2.1.11), encoded by 1163399.5.3044_2.peg.
- Choline sulfate + H2O -> Choline + H+ + sulfate in the cytosol. Choline sulfate sulfohydrolase (EC 3.1.6.6), encoded by g.25005.CDS.3218.
- Choline + NAD+ -> betaine aldehyde + H+ + NADH in the cytosol. choline dehydrogenase (EC 1.1.1.-, 1.1.1.1), encoded by g.25005.CDS.2450 or (g.25005.CDS.418 or g.25005.CDS.2088 or g.25005.CDS.3820 or g.25005.CDS.3878).
- betaine aldehyde + H2O + NAD+ -> glycine betaine + 2 H+ + NADH in the cytosol. betaine-aldehyde dehydrogenase (EC 1.2.1.8), encoded by g.25005.CDS.2628.
- betaine aldehyde + H2O + NADP+ -> glycine betaine + 2 H+ + NADPH in the cytosol. betaine-aldehyde dehydrogenase (EC 1.2.1.8), encoded by g.25005.CDS.2628.
- H+ + 3-hydroxypyruvate + NADH <-> D-glycerate + NAD+ in the cytosol. glycerate dehydrogenase (EC 1.1.1.29), encoded by g.25005.CDS.3342 or g.25005.CDS.3342 or g.25005.CDS.3342.
- H+ + 3-hydroxypyruvate + NADPH <-> D-glycerate + NADP+ in the cytosol. Glycerate dehydrogenase (NADP) (EC 1.1.1.79, 1.1.1.81), encoded by g.25005.CDS.3342 or g.25005.CDS.3342.
- L-homoserine + NAD+ <-> L-Aspartate 4-semialdehyde + H+ + NADH in the cytosol. homoserine dehydrogenase (NADH) (EC 1.1.1.3), encoded by 1163399.5.1970_1.peg or 1163399.5.3257_1.peg.
- L-homoserine + NADP+ <-> L-Aspartate 4-semialdehyde + H+ + NADPH in the cytosol. homoserine dehydrogenase (NADPH) (EC 1.1.1.3), encoded by 1163399.5.1970.peg or 1163399.5.3257.peg.
- ATP + L-homoserine -> ADP + H+ + O-phosphonato-L-homoserine(2-) in the cytosol. homoserine kinase (EC 2.7.1.39), encoded by 1163399.5.1971_6.peg.
- H2O + O-phosphonato-L-homoserine(2-) -> phosphate + L-threonine in the cytosol. Threonine Synthase (EC 4.2.3.1), encoded by 1163399.5.1972.peg.
- NAD+ + L-threonine -> L-2-amino-3-oxobutanoic acid + H+ + NADH in the cytosol. L-threonine dehydrogenase (EC 1.1.1.103), encoded by 1163399.5.853.peg.
- Acetyl-CoA + Glycine <-> L-2-amino-3-oxobutanoic acid + CoA in the cytosol. glycine C-acetyltransferase (EC 2.3.1.29), encoded by 1163399.5.850_4.peg.
- L-threonine -> 2-Oxobutanoate + Ammonium in the cytosol. L-Threonine Deaminase (EC 4.3.1.19), encoded by 1163399.5.3594_1.peg or 1163399.5.4122_2.peg.
- 3-Phospho-D-glycerate + NAD+ <-> 3-phosphonatooxypyruvate(3-) + H+ + NADH in the cytosol. 3-Phospho-D-glycerateNAD+ 2-oxidoreductase (EC 1.1.1.95), encoded by 1163399.5.2008.peg.
- 3-phosphonatooxypyruvate(3-) + L-glutamate -> 2-Oxoglutarate + O-Phospho-L-serine in the cytosol. Phosphoserine Transaminase (EC 2.6.1.52), encoded by 1163399.5.2725_2.peg.
- H2O + O-Phospho-L-serine -> phosphate + L-serine in the cytosol. Phosphoserine Phosphatase (L-Serine) (EC 3.1.3.3), encoded by 1163399.5.3129_4.peg or 1163399.5.3999_7.peg.
- Hydrogen sulfide + L-serine -> L-cysteine + H2O in the cytosol. L-Serine hydro-lyase (adding homocysteine), encoded by g.25005.CDS.22.
- L-serine + 5,6,7,8-Tetrahydrofolate <-> Glycine + H2O + 5,10-Methylenetetrahydrofolate in the cytosol. Glycine Hydroxymethyltransferase, Reversible (EC 2.1.2.1), encoded by 1163399.5.619.peg.
- Glycine + H+ + Lipoylprotein -> S-Aminomethyldihydrolipoylprotein + CO2 in the cytosol. glycine-cleavage complex (EC 1.4.4.2), encoded by g.25005.CDS.3678.
- S-Aminomethyldihydrolipoylprotein + 5,6,7,8-Tetrahydrofolate -> Dihydrolipolprotein + 5,10-Methylenetetrahydrofolate + Ammonium in the cytosol. glycine cleavage complex (EC 2.1.2.10), encoded by (g.25005.CDS.3813 and g.25005.CDS.3254) or g.25005.CDS.1524.
- Dihydrolipolprotein + NAD+ -> H+ + Lipoylprotein + NADH in the cytosol. glycine-cleavage complex (EC 1.8.1.4), encoded by (g.25005.CDS.3813 and g.25005.CDS.3678) or unknown genes and g.25005.CDS.3813).